One subsystem of Prokaryote_Universal (emmamglass/reconstructor), a genome-scale metabolic model of an organism or community that the file does not name: 3 reactions.
The model file names no subsystems; reactions are grouped by the subsystem or pathway that their identifiers have in BiGG, VMH, KEGG or MetaCyc, so a group may be only a fragment of its pathway.

1. 2-Methylcitrate Synthase, EC 2.3.3.5
   H2O + Oxaloacetate + Propionyl-CoA -> CoA + H+ + (1S,2S)-2-hydroxy-1-methylpropane-1,2,3-tricarboxylate  (cytosol)

2. 2-Methylcitrate Dehydratase (2-Methyl-Trans-Aconitate Forming), EC 4.2.1.117
   (1S,2S)-2-hydroxy-1-methylpropane-1,2,3-tricarboxylate <-> H2O + (1E)-1-methylprop-1-ene-1,2,3-tricarboxylate  (cytosol)

3. 2-methylaconitate isomerase
   (1E)-1-methylprop-1-ene-1,2,3-tricarboxylate <-> cis-2-Methylaconitate  (cytosol)

Subsystem: 2-methylcitrate cycle II